One subsystem of AGORA2 Escherichia coli KTE8, a genome-scale metabolic model of Escherichia coli KTE8, version 2.01: 23 reactions and 22 genes.

1. Carbamoyl-Phosphate Synthase (Glutamine-Hydrolysing), EC 6.3.5.5
   2 ATP + L-glutamine + H2O + Bicarbonate → 2 ADP + Carbamoyl phosphate + L-glutamate + 2 H+ + phosphate  (cytosol)
   Genes: 1169328.3.74_4.peg or 1169328.3.75_1.peg

2. aspartate carbamoyltransferase, EC 2.1.3.2
   L-aspartate + Carbamoyl phosphate → N-Carbamoyl-L-aspartate + H+ + phosphate  (cytosol)
   Genes: 1169328.3.4724_5.peg

3. Dihydroorotase, EC 3.5.2.3
   (S)-dihydroorotate + H2O ⇌ N-Carbamoyl-L-aspartate + H+  (cytosol)
   Genes: 1169328.3.1112_6.peg

4. CTP Synthase (Glutamine), EC 6.3.4.2
   ATP + L-glutamine + H2O + UTP → ADP + CTP + L-glutamate + 2 H+ + phosphate  (cytosol)
   Genes: 1169328.3.2993_19.peg

5. dihydoorotic acid dehydrogenase (quinone8), EC 1.3.5.2
   (S)-dihydroorotate + Ubiquinone-8 → Orotate + Ubiquinol-8  (cytosol)
   Genes: 1169328.3.1003_7.peg

6. Orotidine-5-phosphate pyrophosphate phosphoribosyltransferase, EC 2.4.2.10
   Orotate + 5-Phospho-alpha-D-ribose 1-diphosphate → Orotidine 5-phosphate + Diphosphate  (cytosol)
   Genes: 1169328.3.4048_13.peg

7. Orotidine-5-Phosphate Decarboxylase, EC 4.1.1.23
   H+ + Orotidine 5-phosphate → CO2 + UMP  (cytosol)
   Genes: 1169328.3.1528_14.peg

8. dihydroorotic acid (menaquinone-8), EC 1.3.5.2
   (S)-dihydroorotate + Menaquinone 8 → Menaquinol 8 + Orotate  (cytosol)
   Genes: 1169328.3.1003_7.peg

9. Uridine Kinase (ATP:Uridine), EC 2.7.1.213, 2.7.1.48
   ATP + Uridine → ADP + H+ + UMP  (cytosol)
   Genes: WCI_RS12595 or WP_001295424.1 or (WP_000808355.1 or WCI_RS09285)

10. cytidine kinase (dCTP:Cytidine), EC 2.7.1.48
   Cytidine + dCTP → CMP + dCDP + H+  (cytosol)
   Genes: WCI_RS12595 or (WP_000808355.1 or WCI_RS09285)

11. cytidine kinase (dUTP:Cytidine), EC 2.7.1.48
   Cytidine + dUTP → CMP + dUDP + H+  (cytosol)
   Genes: WCI_RS12595 or (WCI_RS09285 or WP_000808355.1)

12. cytidine kinase (dATP:Cytidine), EC 2.7.1.48
   Cytidine + dATP → CMP + dADP + H+  (cytosol)
   Genes: WCI_RS12595 or (WCI_RS09285 or WP_000808355.1)

13. cytidine kinase (dGTP:Cytidine), EC 2.7.1.48
   Cytidine + dGTP → CMP + dGDP + H+  (cytosol)
   Genes: WCI_RS12595 or (WCI_RS09285 or WP_000808355.1)

14. cytidine kinase (dTTP:Cytidine), EC 2.7.1.48
   Cytidine + dTTP → CMP + dTDP + H+  (cytosol)
   Genes: WCI_RS12595 or (WCI_RS09285 or WP_000808355.1)

15. uridine kinase (GTP:Uridine), EC 2.7.1.48
   GTP + Uridine → GDP + H+ + UMP  (cytosol)
   Genes: WCI_RS12595 or WP_001295424.1 or (WP_000808355.1 or WCI_RS09285)

16. uridine kinase (ITP:Uridine), EC 2.7.1.48
   ITP(3-) + Uridine → H+ + IDP(3-) + UMP  (cytosol)
   Genes: WCI_RS12595 or WP_001295424.1 or (WCI_RS09285 or WP_000808355.1)

17. uridine kinase (UTP:Uridine), EC 2.7.1.48
   Uridine + UTP → H+ + UDP + UMP  (cytosol)
   Genes: WCI_RS12595 or (WP_000808355.1 or WCI_RS09285)

18. uridine kinase (dCTP:Uridine), EC 2.7.1.48
   dCTP + Uridine → dCDP + H+ + UMP  (cytosol)
   Genes: WCI_RS12595 or (WP_000808355.1 or WCI_RS09285)

19. uridine kinase (dUTP:Uridine), EC 2.7.1.48
   dUTP + Uridine → dUDP + H+ + UMP  (cytosol)
   Genes: WCI_RS12595 or (WP_000808355.1 or WCI_RS09285)

20. uridine kinase (dATP:Uridine), EC 2.7.1.48
   dATP + Uridine → dADP + H+ + UMP  (cytosol)
   Genes: WCI_RS12595 or (WCI_RS09285 or WP_000808355.1)

21. uridine kinase (dGTP:Uridine), EC 2.7.1.48
   dGTP + Uridine → dGDP + H+ + UMP  (cytosol)
   Genes: WCI_RS12595 or (WCI_RS09285 or WP_000808355.1)

22. uridine kinase (dTTP:Uridine), EC 2.7.1.48
   dTTP + Uridine → dTDP + H+ + UMP  (cytosol)
   Genes: WCI_RS12595 or (WCI_RS09285 or WP_000808355.1)

23. yUMP synthetase, EC 4.2.1.70
   alpha-D-Ribose 5-phosphate + uracil ⇌ H2O + Pseudouridine 5-phosphate  (cytosol)
   Genes: (WCI_RS06835 and WCI_RS11375) or (WCI_RS12025 and WCI_RS22940 and (WP_000846343.1 or WCI_RS18065) and WCI_RS17825 and (WP_000079112.1 or WCI_RS10190) and WCI_RS16350)

Subsystem: Pyrimidine synthesis